# Cardiolipin Biosynthesis CL(i-12:0/a-25:0/i-19:0/i-14:0) (SMP0050979, PW051887)

Organism: Homo sapiens
Category: Disease

## Description
Cardiolipin (CL) is an important component of the inner mitochondrial membrane where it constitutes about 20% of the total lipid composition. It is essential for the optimal function of numerous enzymes that are involved in mitochondrial energy metabolism. (Wikipedia) Cardiolipin biosynthesis occurs mainly in the mitochondria, but there also exists an alternative synthesis route for CDP-diacylglycerol that takes place in the endoplasmic reticulum. This second route may supplement this pathway. All membrane-localized enzymes are coloured dark green in the image. First, dihydroxyacetone phosphate (or glycerone phosphate) from glycolysis is used by the cytosolic enzyme glycerol-3-phosphate dehydrogenase [NAD(+)] to synthesize sn-glycerol 3-phosphate. Second, the mitochondrial outer membrane enzyme glycerol-3-phosphate acyltransferase esterifies an acyl-group to the sn-1 position of sn-glycerol 3-phosphate to form 1-acyl-sn-glycerol 3-phosphate (lysophosphatidic acid or LPA). Third, the enzyme 1-acyl-sn-glycerol-3-phosphate acyltransferase converts LPA into phosphatidic acid (PA or 1,2-diacyl-sn-glycerol 3-phosphate) by esterifying an acyl-group to the sn-2 position of the glycerol backbone. PA is then transferred to the inner mitochondrial membrane to continue cardiolipin synthesis. Fourth, magnesium-dependent phosphatidate cytidylyltransferase catalyzes the conversion of PA into CDP-diacylglycerol. Fifth, CDP-diacylglycerol--glycerol-3-phosphate 3-phosphatidyltransferase synthesizes phosphatidylglycerophosphate (PGP). Sixth, phosphatidylglycerophosphatase and protein-tyrosine phosphatase dephosphorylates PGP to form phosphatidylglycerol (PG). Last, cardiolipin synthase catalyzes the synthesis of cardiolipin by transferring a phosphatidyl group from a second CDP-diacylglycerol to PG. It requires a divalent metal cation cofactor. Newly synthesized cardiolipins undergo remodeling, a process carried out by the enzyme tafazzin. A mutated tafazzin gene disrupts this post-synthetic remodeling and causes Barth syndrome (BTHS), an X-linked human disease (PMID: 16973164). BTHS patients seem to lack acyl specificity and consequently, many potential cardiolipin species can exist (PMID: 16226238).

## Proteins
Phosphatidate cytidylyltransferase 2 (CDS2, O95674); Cardiolipin synthase (CRLS1, Q9UJA2); CDP-diacylglycerol--glycerol-3-phosphate 3-phosphatidyltransferase, mitochondrial (PGS1, Q32NB8); Glycerol-3-phosphate acyltransferase 1, mitochondrial (GPAM, Q9HCL2); Glycerol-3-phosphate dehydrogenase [NAD(+)], cytoplasmic (GPD1, P21695); Phosphatidylglycerophosphatase and protein-tyrosine phosphatase 1 (PTPMT1, Q8WUK0); 1-acyl-sn-glycerol-3-phosphate acyltransferase epsilon (AGPAT5, Q9NUQ2)

## Metabolites
Anteisopentacosanoyl-CoA; CDP-DG(i-12:0/a-25:0); CDP-DG(i-19:0/i-14:0); CL(i-12:0/a-25:0/i-19:0/i-14:0); Coenzyme A; Cytidine monophosphate; Cytidine triphosphate; Dihydroxyacetone phosphate; Glycerol 3-phosphate; Hydrogen Ion; Isododecanoyl-CoA; LPA(i-12:0/0:0); NAD; NADH; PA(i-12:0/a-25:0); PG(i-12:0/a-25:0); PGP(i-12:0/a-25:0); Phosphate; Pyrophosphate; Water

## Reactions and transport
1. NADH + Dihydroxyacetone phosphate + Hydrogen Ion => NAD + Glycerol 3-phosphate; catalysed by Glycerol-3-phosphate dehydrogenase [NAD(+)], cytoplasmic (GPD1)
2. Isododecanoyl-CoA + Glycerol 3-phosphate => Coenzyme A + LPA(i-12:0/0:0); catalysed by Glycerol-3-phosphate acyltransferase 1, mitochondrial (GPAM)
3. LPA(i-12:0/0:0) + Anteisopentacosanoyl-CoA => Coenzyme A + PA(i-12:0/a-25:0); catalysed by 1-acyl-sn-glycerol-3-phosphate acyltransferase epsilon (AGPAT5)
4. PA(i-12:0/a-25:0) + Cytidine triphosphate => CDP-DG(i-12:0/a-25:0) + Pyrophosphate; catalysed by Phosphatidate cytidylyltransferase 2 (CDS2); EC 2.7.7.41
5. CDP-DG(i-12:0/a-25:0) + Glycerol 3-phosphate => Cytidine monophosphate + PGP(i-12:0/a-25:0); catalysed by CDP-diacylglycerol--glycerol-3-phosphate 3-phosphatidyltransferase, mitochondrial (PGS1); EC 2.7.8.5
6. Water + PGP(i-12:0/a-25:0) => PG(i-12:0/a-25:0) + Phosphate; catalysed by Phosphatidylglycerophosphatase and protein-tyrosine phosphatase 1 (PTPMT1)
7. PG(i-12:0/a-25:0) + CDP-DG(i-19:0/i-14:0) => Cytidine monophosphate + CL(i-12:0/a-25:0/i-19:0/i-14:0); catalysed by Cardiolipin synthase (CRLS1)

## Linked pathways
Glycolysis via Dihydroxyacetone phosphate

## References
PMID 16678169, PMID 21173190, PMID 22409430, PMID 18238778, PMID 16460752, PMID 24549054, PMID 7772607, PMID 14702039, PMID 17974005